A KEGG organism pathway
Organism: Streptomyces deccanensis (Prokaryotes > Bacteria > Actinomycetota > Streptomyces)
Projected from a reference pathway through KEGG orthologs, so not all of it need apply to this organism.

Reaction sequence 1:
(1) Nitrate => Nitrite. Nitrite + Acceptor + H2O <=> Nitrate + Reduced acceptor (R00798, EC 1.7.99.-). Catalysed by assimilatory nitrate reductase electron transfer subunit: L3078_14905; assimilatory nitrate reductase catalytic subunit: L3078_14845.
(2) Nitrite => Ammonia. Ammonia + 3 NAD+ + 2 H2O <=> Nitrite + 3 NADH + 3 H+ (R00787, EC 1.7.1.15). Catalysed by nitrite reductase (NADH) large subunit: nirB (L3078_14910); nitrite reductase (NADH) small subunit: nirD (L3078_14915).

The pathway described above: Nitrogen cycle - Streptomyces deccanensis
KEGG pathway sdec01310
Class: Pathway map
